One subsystem of filtered-Reactions.tbl (DriesClose/Validation-PaRMMoSaHN), a genome-scale metabolic model of an organism or community that the file does not name: 5 reactions and 1 gene.

reaction | equation | compartment | EC | gene rule | PMID
ethylene oxide hydrolase | H2O + Ethylene oxide → 1,2-Ethanediol | cytosol | 3.3.2.10 | HFBJIN_19715 | -
14,15-EET hydrolase | H2O + 14,15-EET ⇌ 14,15-DHET | cytosol | 3.3.2.10 | HFBJIN_19715 | -
11,12-EET hydrolase | H2O + 11,12-EET ⇌ 11,12-DHET | cytosol | 3.3.2.10 | HFBJIN_19715 | -
8,9-EET hydrolase | H2O + 8,9-EET ⇌ 8,9-DHET | cytosol | 3.3.2.10 | HFBJIN_19715 | -
5,6-EET hydrolase | H2O + 5,6-EET ⇌ 5,6-DHET | cytosol | 3.3.2.10 | HFBJIN_19715 | -

Subsystem: linoleate metabolites biosynthesis